# Glycolysis / Gluconeogenesis - Flavobacterium sp. WV_118_3
KEGG pathway flr00010
Organism: Flavobacterium sp. WV_118_3 (Prokaryotes > Bacteria > Bacteroidota > Flavobacterium)
Projected from a reference pathway through KEGG orthologs, so not all of it need apply to this organism.
Only part of this genome's gene assignments is listed here.
Class: Metabolism > Carbohydrate metabolism

Glycolysis is the process of converting glucose into pyruvate and generating small amounts of ATP (energy) and NADH (reducing power). It is a central pathway that produces important precursor metabolites: six-carbon compounds of glucose-6P and fructose-6P and three-carbon compounds of glycerone-P, glyceraldehyde-3P, glycerate-3P, phosphoenolpyruvate, and pyruvate. Acetyl-CoA, another important precursor metabolite, is produced by oxidative decarboxylation of pyruvate. When the enzyme genes of this pathway are examined in completely sequenced genomes, the reaction steps of three-carbon compounds from glycerone-P to pyruvate form a conserved core module, which is found in almost all organisms and which sometimes contains operon structures in bacterial genomes. Gluconeogenesis is a synthesis pathway of glucose from noncarbohydrate precursors. It is essentially a reversal of glycolysis with minor variations of alternative paths.

## Gluconeogenesis, oxaloacetate => fructose-6P (module M00003, complete in this genome)
Step 1: Oxaloacetate => Phosphoenolpyruvate. ATP + Oxaloacetate <=> ADP + Phosphoenolpyruvate + CO2 (R00341, EC 4.1.1.49). Catalysed by phosphoenolpyruvate carboxykinase (ATP): pckA (ABFU83_13420).
Step 2: Phosphoenolpyruvate <=> 2-Phospho-D-glycerate. 2-Phospho-D-glycerate <=> Phosphoenolpyruvate + H2O (R00658, EC 4.2.1.11). Catalysed by enolase 1/2/3: eno (ABFU83_01155).
Step 3: 2-Phospho-D-glycerate <=> 3-Phospho-D-glycerate (R01518, EC 5.4.2.12). Catalysed by 2,3-bisphosphoglycerate-independent phosphoglycerate mutase: gpmI (ABFU83_12630).
Step 4: 3-Phospho-D-glycerate <=> 3-Phospho-D-glyceroyl phosphate. Reaction R01512.
Step 5: 3-Phospho-D-glyceroyl phosphate <=> D-Glyceraldehyde 3-phosphate. Reaction R01061 or R01063.
Step 6: D-Glyceraldehyde 3-phosphate <=> Glycerone phosphate (R01015, EC 5.3.1.1). Catalysed by triosephosphate isomerase (TIM): tpiA (ABFU83_10685).
Step 7: Glycerone phosphate + D-Glyceraldehyde 3-phosphate <=> D-Fructose 1,6-bisphosphate. D-Fructose 1,6-bisphosphate <=> Glycerone phosphate + D-Glyceraldehyde 3-phosphate (R01068, EC 4.1.2.13). Catalysed by fructose-bisphosphate aldolase, class II: fbaA (ABFU83_00055).
Step 8: D-Fructose 1,6-bisphosphate => D-Fructose 6-phosphate. D-Fructose 1,6-bisphosphate + H2O <=> D-Fructose 6-phosphate + Orthophosphate (R00762, EC 3.1.3.11). Catalysed by fructose-1,6-bisphosphatase I: fbp (ABFU83_16515).

## Glycolysis (Embden-Meyerhof pathway), glucose => pyruvate (module M00001, partly present)
Step 1: alpha-D-Glucose => alpha-D-Glucose 6-phosphate. Reaction R01786 or R02189 or R09085.
Step 2: alpha-D-Glucose 6-phosphate <=> D-Fructose 6-phosphate (R13199, EC 5.3.1.9). Catalysed by glucose-6-phosphate isomerase: pgi (ABFU83_15825).
Step 3: D-Fructose 6-phosphate => D-Fructose 1,6-bisphosphate. ATP + D-Fructose 6-phosphate <=> ADP + D-Fructose 1,6-bisphosphate (R00756, EC 2.7.1.11). Catalysed by 6-phosphofructokinase 1: pfkA (ABFU83_05680).
Step 4: D-Fructose 1,6-bisphosphate <=> Glycerone phosphate + D-Glyceraldehyde 3-phosphate. Reaction R01068 (fbaA), as in step 7 of module M00003.
Step 5: Glycerone phosphate <=> D-Glyceraldehyde 3-phosphate. Reaction R01015 (tpiA), as in step 6 of module M00003.
Step 6: D-Glyceraldehyde 3-phosphate <=> 3-Phospho-D-glyceroyl phosphate. Reaction R01061 or R01063.
Step 7: 3-Phospho-D-glyceroyl phosphate <=> 3-Phospho-D-glycerate. Reaction R01512.
Step 8: 3-Phospho-D-glycerate <=> 2-Phospho-D-glycerate. Reaction R01518 (gpmI), as in step 3 of module M00003.
Step 9: 2-Phospho-D-glycerate <=> Phosphoenolpyruvate. Reaction R00658 (eno), as in step 2 of module M00003.
Step 10: Phosphoenolpyruvate => Pyruvate. ATP + Pyruvate <=> ADP + Phosphoenolpyruvate (R00200, EC 2.7.1.40). Catalysed by pyruvate kinase: pyk (ABFU83_14315).

## Further reactions
Pyruvate + Thiamin diphosphate => 2-(alpha-Hydroxyethyl)thiamine diphosphate. Pyruvate + Thiamin diphosphate <=> 2-(alpha-Hydroxyethyl)thiamine diphosphate + CO2 (R00014, EC 1.2.4.1). Catalysed by pyruvate dehydrogenase E1 component subunit alpha: pdhA (ABFU83_00745); pyruvate dehydrogenase E1 component subunit beta: ABFU83_00115.
2-(alpha-Hydroxyethyl)thiamine diphosphate + Enzyme N6-(lipoyl)lysine <=> [Dihydrolipoyllysine-residue acetyltransferase] S-acetyldihydrolipoyllysine + Thiamin diphosphate (R03270, EC 1.2.4.1). Catalysed by pyruvate dehydrogenase E1 component subunit alpha: pdhA; pyruvate dehydrogenase E1 component subunit beta: ABFU83_00115.
Enzyme N6-(dihydrolipoyl)lysine <=> Enzyme N6-(lipoyl)lysine. Enzyme N6-(dihydrolipoyl)lysine + NAD+ <=> Enzyme N6-(lipoyl)lysine + NADH + H+ (R07618, EC 1.8.1.4). Catalysed by dihydrolipoyl dehydrogenase: lpdA (ABFU83_05745), lpdA (ABFU83_08360).
alpha-D-Glucose 6-phosphate <=> beta-D-Glucose 6-phosphate (R02739, EC 5.3.1.9). Catalysed by glucose-6-phosphate isomerase: pgi.
alpha-D-Glucose 6-phosphate <=> beta-D-Fructose 6-phosphate (R02740, EC 5.3.1.9). Catalysed by glucose-6-phosphate isomerase: pgi.
Acetate => Acetyl-CoA. ATP + Acetate + CoA <=> AMP + Diphosphate + Acetyl-CoA (R00235, EC 6.2.1.1). Catalysed by acetyl-CoA synthetase: acs (ABFU83_06430).
Acetaldehyde <=> Acetate. Acetaldehyde + NADP+ + H2O <=> Acetate + NADPH + H+ (R00711, EC 1.2.1.-). Catalysed by aldehyde dehydrogenase: ABFU83_07485.
Ethanol <=> Acetaldehyde. Ethanol + NAD+ <=> Acetaldehyde + NADH + H+ (R00754, EC 1.1.1.1). Catalysed by alcohol dehydrogenase, propanol-preferring: ABFU83_09355.
D-Glucose 1-phosphate => alpha-D-Glucose. D-Glucose 1-phosphate + H2O <=> alpha-D-Glucose + Orthophosphate (R00947, EC 3.1.3.10). Catalysed by glucose-1-phosphatase: ABFU83_11510.

## Modules complete in this genome
Glycolysis, core module involving three-carbon compounds (M00002)
Gluconeogenesis, oxaloacetate => fructose-6P (M00003)
